KBase model GCF_000026605.1: Reactions with no subsystem (part 2 of 2)
Organism: Streptococcus equi subsp. zooepidemicus
221 reactions and 157 genes.

107. 10-methyl-trans-dodec-2-enoyl-ACP:NAD+ oxidoreductase (A-specific) (rxn05436_c0), EC 1.3.1.0
   NADH + H+ + 10-methyl-trans-dodec-2-enoyl-ACP → NAD + 10-methyl-dodecanoyl-ACP  (cytosol)

108. 10-methyl-dodecanoyl-ACP:malonyl-[acyl-carrier-protein] C-acyltransferase (decarboxylating) (rxn05375_c0), EC 2.3.1.0
   Malonyl-acyl-carrierprotein- + 10-methyl-dodecanoyl-ACP → CO2 + ACP + 12-methyl-3-oxo-tetra-decanoyl-ACP  (cytosol)
   Genes: SZO_RS08205 and SZO_RS08180

109. 12-methyl-3-oxo-tetra-decanoyl-ACP:NADP+ oxidoreductase (rxn05376_c0), EC 1.1.1.0
   NADPH + H+ + 12-methyl-3-oxo-tetra-decanoyl-ACP ⇌ NADP + 12-methyl-3-hydroxy-tetra-decanoyl-ACP  (cytosol)
   Genes: SZO_RS08185

110. 12-methyl-3-hydroxy-tetra-decanoyl-ACP hydro-lyase (rxn05377_c0), EC 4.2.1.0
   12-methyl-3-hydroxy-tetra-decanoyl-ACP → H2O + 12-methyl-trans-tetra-dec-2-enoyl-ACP  (cytosol)

111. 12-methyl-trans-tetra-dec-2-enoyl-ACP:NAD+ oxidoreductase (A-specific) (rxn05437_c0), EC 1.3.1.0
   NADH + H+ + 12-methyl-trans-tetra-dec-2-enoyl-ACP → NAD + 12-methyl-tetra-decanoyl-ACP  (cytosol)

112. 12-methyl-tetra-decanoyl-ACP:malonyl-[acyl-carrier-protein] C-acyltransferase (decarboxylating) (rxn05379_c0), EC 2.3.1.0
   Malonyl-acyl-carrierprotein- + 12-methyl-tetra-decanoyl-ACP → CO2 + ACP + 14-methyl-3-oxo-hexa-decanoyl-ACP  (cytosol)
   Genes: SZO_RS08205 and SZO_RS08180

113. 14-methyl-3-oxo-hexa-decanoyl-ACP:NADP+ oxidoreductase (rxn05380_c0), EC 1.1.1.0
   NADPH + H+ + 14-methyl-3-oxo-hexa-decanoyl-ACP ⇌ NADP + 14-methyl-3-hydroxy-hexa-decanoyl-ACP  (cytosol)
   Genes: SZO_RS08185

114. 14-methyl-3-hydroxy-hexa-decanoyl-ACP hydro-lyase (rxn05381_c0), EC 4.2.1.0
   14-methyl-3-hydroxy-hexa-decanoyl-ACP → H2O + 14-methyl-trans-hexa-dec-2-enoyl-ACP  (cytosol)

115. 14-methyl-trans-hexa-dec-2-enoyl-ACP:NAD+ oxidoreductase (A-specific) (rxn05438_c0), EC 1.3.1.0
   NADH + H+ + 14-methyl-trans-hexa-dec-2-enoyl-ACP → NAD + 14-methyl-hexa-decanoyl-ACP  (cytosol)

116. DNA replication (rxn13783_c0)
   → DNA replication  (cytosol)
   Genes: SZO_RS08500 and SZO_RS04360 and SZO_RS02030 and SZO_RS05215 and SZO_RS00010 and SZO_RS06155 and SZO_RS03180 and SZO_RS05900 and SZO_RS04985 and SZO_RS01875 and SZO_RS05630 and SZO_RS02250 and SZO_RS01870 and SZO_RS00005 and SZO_RS05685 and SZO_RS06210 and SZO_RS07000 and SZO_RS04350 and SZO_RS07130 and SZO_RS06890 and SZO_RS01770

117. aminopeptidase (rxn12637_c0), EC 3.4.13.18
   H2O + gly-asp-L ⇌ Glycine + L-Aspartate  (cytosol)
   Genes: (SZO_RS06795 and SZO_RS06790) or SZO_RS08470

118. Gly-Phe aminopeptidase (rxn12846_c0), EC 3.4.11.2
   H2O + Gly-Phe ⇌ Glycine + L-Phenylalanine  (cytosol)
   Genes: (SZO_RS06790 and SZO_RS06795) or SZO_RS08470

119. aminopeptidase (rxn12641_c0), EC 3.4.13.18
   H2O + L-alanylglycine ⇌ Glycine + L-Alanine  (cytosol)
   Genes: (SZO_RS06790 and SZO_RS06795) or SZO_RS08470

120. Gly-Try aminopeptidase (rxn12847_c0), EC 3.4.11.2
   H2O + Gly-Tyr ⇌ Glycine + L-Tyrosine  (cytosol)
   Genes: (SZO_RS06790 and SZO_RS06795) or SZO_RS08470

121. aminopeptidase (rxn12646_c0), EC 3.4.13.18
   H2O + Gly-Gln ⇌ Glycine + L-Glutamine  (cytosol)
   Genes: (SZO_RS06790 and SZO_RS06795) or SZO_RS08470

122. Gly-Cys aminopeptidase (rxn12844_c0), EC 3.4.11.2
   H2O + Gly-Cys ⇌ Glycine + L-Cysteine  (cytosol)
   Genes: (SZO_RS06790 and SZO_RS06795) or SZO_RS08470

123. methionyl aminopeptidase (rxn12634_c0)
   H2O + gly-glu-L ⇌ L-Glutamate + Glycine  (cytosol)
   Genes: (SZO_RS06795 and SZO_RS06790) or SZO_RS08470

124. 10-Formyltetrahydrofolate:L-glutamate ligase (ADP-forming) (rxn01210_c0), EC 6.3.2.12, 6.3.2.17
   ATP + L-Glutamate + 10-Formyltetrahydrofolate → ADP + Phosphate + H+ + 10-Formyl-THF-L-glutamate  (cytosol)
   Genes: SZO_RS04770

125. methionyl aminopeptidase (rxn12640_c0)
   H2O + ala-L-glu-L ⇌ L-Glutamate + L-Alanine  (cytosol)
   Genes: (SZO_RS06790 and SZO_RS06795) or SZO_RS08470

126. 4-Hydroxy-L-glutamate:2-oxoglutarate aminotransferase (rxn02339_c0), EC 2.6.1.23
   2-Oxoglutarate + 4-Hydroxy-L-glutamate ⇌ L-Glutamate + 4-Hydroxy-2-oxoglutarate  (cytosol)
   Genes: SZO_RS06405 and SZO_RS05920

127. methionyl aminopeptidase (rxn12644_c0)
   H2O + ala-L-Thr-L ⇌ L-Alanine + L-Threonine  (cytosol)
   Genes: (SZO_RS06790 and SZO_RS06795) or SZO_RS08470

128. aminopeptidase (rxn12639_c0), EC 3.4.13.18
   H2O + Ala-Gln ⇌ L-Alanine + L-Glutamine  (cytosol)
   Genes: (SZO_RS06795 and SZO_RS06790) or SZO_RS08470

129. aminopeptidase (rxn12633_c0), EC 3.4.13.18
   H2O + ala-L-asp-L ⇌ L-Alanine + L-Aspartate  (cytosol)
   Genes: (SZO_RS06795 and SZO_RS06790) or SZO_RS08470

130. aminopeptidase (rxn12642_c0), EC 3.4.13.18
   H2O + Ala-His ⇌ L-Alanine + L-Histidine  (cytosol)
   Genes: (SZO_RS06795 and SZO_RS06790) or SZO_RS08470

131. methionyl aminopeptidase (rxn12636_c0)
   H2O + H+ + met-L-ala-L ⇌ L-Alanine + L-Methionine  (cytosol)
   Genes: (SZO_RS06790 and SZO_RS06795) or SZO_RS08470

132. aminopeptidase (rxn12635_c0), EC 3.4.13.18
   H2O + Gly-Met ⇌ Glycine + L-Methionine  (cytosol)
   Genes: (SZO_RS06790 and SZO_RS06795) or SZO_RS08470

133. Gly-Leu aminopeptidase (rxn12845_c0), EC 3.4.11.2
   H2O + Gly-Leu ⇌ Glycine + L-Leucine  (cytosol)
   Genes: (SZO_RS06795 and SZO_RS06790) or SZO_RS08470

134. methionyl aminopeptidase (rxn12645_c0)
   H2O + gly-asn-L ⇌ Glycine + L-Asparagine  (cytosol)
   Genes: (SZO_RS06795 and SZO_RS06790) or SZO_RS08470

135. myristoyl-lipoteichoic acid synthesis (n=24), unlinked, D-alanine substituted (rxn10317_c0)
   24 ATP + 24 D-Alanine + Myristoyllipoteichoic acid (n=24), linked, unsubstituted → 24 PPi + 24 AMP + 50 H+ + Myristoyllipoteichoic acid (n=24), linked, D-alanine substituted  (cytosol)
   Genes: SZO_RS03750

136. 4-methyl-pentanoyl-ACP:malonyl-[acyl-carrier-protein] C-acyltransferase (decarboxylating) (rxn05413_c0), EC 2.3.1.0
   Malonyl-acyl-carrierprotein- + 4-methyl-pentanoyl-ACP → CO2 + ACP + 6-methyl-3-oxo-heptanoyl-ACP  (cytosol)
   Genes: SZO_RS08205 and SZO_RS08180

137. 6-methyl-3-oxo-heptanoyl-ACP:NADP+ oxidoreductase (rxn05414_c0), EC 1.1.1.0
   NADPH + H+ + 6-methyl-3-oxo-heptanoyl-ACP ⇌ NADP + 6-methyl-3-hydroxy-heptanoyl-ACP  (cytosol)
   Genes: SZO_RS08185

138. NAD kinase (dTTP) (rxn10060_c0), EC 2.7.1.23
   NAD + TTP ⇌ NADP + H+ + dTDP  (cytosol)
   Genes: SZO_RS04875

139. palmitoyl-lipoteichoic acid synthesis (n=24), linked, N-acetylglucosamine substituted (rxn10307_c0), EC 2.7.8.-
   24 UDP-N-acetylglucosamine + Palmitoyllipoteichoic acid (n=24), linked, unsubstituted ⇌ 24 UDP + Palmitoyllipoteichoic acid (n=24), linked, N-acetyl-D-glucosamine  (cytosol)
   Genes: SZO_RS01525

140. methionyl aminopeptidase (rxn12638_c0)
   H2O + gly-pro-L → Glycine + L-Proline  (cytosol)
   Genes: (SZO_RS06790 and SZO_RS06795) or SZO_RS08470

141. FACOAL150(anteiso) (rxn05248_c0), EC 6.2.1.3
   ATP + CoA + fa4 → PPi + AMP + fa4coa  (cytosol)
   Genes: SZO_RS03130

142. 6-methyl-heptanoyl-ACP:malonyl-[acyl-carrier-protein] C-acyltransferase (decarboxylating) (rxn05417_c0), EC 2.3.1.0
   Malonyl-acyl-carrierprotein- + 6-methyl-heptanoyl-ACP → CO2 + ACP + 8-methyl-3-oxo-nonanoyl-ACP  (cytosol)
   Genes: SZO_RS08205 and SZO_RS08180

143. 8-methyl-3-oxo-nonanoyl-ACP:NADP+ oxidoreductase (rxn05418_c0), EC 1.1.1.0
   NADPH + H+ + 8-methyl-3-oxo-nonanoyl-ACP ⇌ NADP + 8-methyl-3-hydroxy-nonanoyl-ACP  (cytosol)
   Genes: SZO_RS08185

144. anteisopentadecanoyl-lipoteichoic acid synthesis (n=24), linked, N-acetylglucosamine substituted (rxn10314_c0), EC 2.7.8.-
   24 UDP-N-acetylglucosamine + Anteisopentadecanoyllipoteichoic acid (n=24), linked, unsubstituted ⇌ 24 UDP + Anteisopentadecanoyllipoteichoic acid (n=24), linked, N-acetyl-D-glucosamine  (cytosol)
   Genes: SZO_RS01525

145. NCAIR synthetase and NCAIR mutase (rxn05229_c0)
   ATP + H2CO3 + AIR → ADP + Phosphate + H+ + 5'-Phosphoribosyl-4-carboxy-5-aminoimidazole  (cytosol)
   Genes: SZO_RS00270 and SZO_RS00265

146. isopentadecanoyl-lipoteichoic acid synthesis (n=24), unlinked, D-alanine substituted (rxn10322_c0)
   24 ATP + 24 D-Alanine + Isopentadecanoyllipoteichoic acid (n=24), linked, unsubstituted → 24 PPi + 24 AMP + 48 H+ + Isopentadecanoyllipoteichoic acid (n=24), linked, D-alanine substituted  (cytosol)
   Genes: SZO_RS03750

147. Acetyl-CoA:carbon-dioxide ligase (ADP-forming) (rxn06673_c0), EC 6.4.1.2
   Acetyl-CoA + Carboxybiotin-carboxyl-carrier protein → Malonyl-CoA + Holo-[carboxylase]  (cytosol)
   Genes: SZO_RS08155 and SZO_RS08160

148. guanylate kinase (GMP:dATP) (rxn09562_c0)
   H+ + dATP + GMP ⇌ GDP + dADP  (cytosol)
   Genes: SZO_RS02240

149. RNA transcription (rxn13784_c0)
   → RNA transcription  (cytosol)
   Genes: SZO_RS00465 and SZO_RS04635 and SZO_RS08675 and SZO_RS03175 and SZO_RS00625 and SZO_RS03145 and SZO_RS04555 and SZO_RS03140 and SZO_RS00630 and SZO_RS08040 and SZO_RS05895 and SZO_RS09045

150. isotetradecanoyl-lipoteichoic acid synthesis (n=24), unlinked, D-alanine substituted (rxn10321_c0)
   24 ATP + 24 D-Alanine + Isotetradecanoyllipoteichoic acid (n=24), linked, unsubstituted → 24 PPi + 24 AMP + 48 H+ + Isotetradecanoyllipoteichoic acid (n=24), linked, D-alanine substituted  (cytosol)
   Genes: SZO_RS03750

151. aminopeptidase (rxn12643_c0), EC 3.4.13.18
   H2O + Ala-Leu → L-Alanine + L-Leucine  (cytosol)
   Genes: (SZO_RS06790 and SZO_RS06795) or SZO_RS08470

152. FACOAL170(anteiso) (rxn05251_c0), EC 6.2.1.3
   ATP + CoA + fa12 → PPi + AMP + fa12coa  (cytosol)
   Genes: SZO_RS03130

153. Protein biosynthesis (rxn13782_c0)
   → Protein biosynthesis  (cytosol)
   Genes: SZO_RS08275 and SZO_RS05780 and SZO_RS05775 and SZO_RS08715 and SZO_RS06055 and SZO_RS06320 and SZO_RS00370 and SZO_RS04450 and SZO_RS09775 and SZO_RS06280 and SZO_RS00455 and SZO_RS01285 and SZO_RS04520 and SZO_RS09895 and SZO_RS03385 and SZO_RS08495 and SZO_RS04030 and SZO_RS00340 and SZO_RS03040 and SZO_RS00740 and SZO_RS00460 and SZO_RS08280 and SZO_RS02640 and SZO_RS09790 and SZO_RS00610 and SZO_RS00360 and SZO_RS06930 and SZO_RS08150 and SZO_RS09750 and SZO_RS00395 and SZO_RS07830 and SZO_RS08285 and SZO_RS04035 and SZO_RS06400 and SZO_RS00350 and SZO_RS07710 and SZO_RS00365 and SZO_RS08825 and SZO_RS00390 and SZO_RS00375 and SZO_RS00425 and SZO_RS01485 and SZO_RS01220 and SZO_RS06045 and SZO_RS00420 and SZO_RS07240 and SZO_RS04440 and SZO_RS07835 and SZO_RS00400 and SZO_RS08940 and SZO_RS09070 and SZO_RS02255 and SZO_RS05910 and SZO_RS00410 and SZO_RS09910 and SZO_RS09780 and SZO_RS00060 and SZO_RS02740 and SZO_RS01250 and SZO_RS00385 and SZO_RS00435 and SZO_RS00345 and SZO_RS00470 and SZO_RS00380 and SZO_RS08505 and SZO_RS08820 and SZO_RS00430 and SZO_RS00890 and SZO_RS00405 and SZO_RS01280 and SZO_RS00355 and SZO_RS00415 and SZO_RS10035 and SZO_RS05425

154. 12-methyl-tridecanoyl-ACP:malonyl-[acyl-carrier-protein] C-acyltransferase (decarboxylating) (rxn05429_c0), EC 2.3.1.0
   Malonyl-acyl-carrierprotein- + 12-methyl-tridecanoyl-ACP → CO2 + ACP + 14-methyl-3-oxo-pentadecanoyl-ACP  (cytosol)
   Genes: SZO_RS08205 and SZO_RS08180

155. 14-methyl-3-oxo-pentadecanoyl-ACP:NADP+ oxidoreductase (rxn05430_c0), EC 1.1.1.0
   NADPH + H+ + 14-methyl-3-oxo-pentadecanoyl-ACP ⇌ NADP + 14-methyl-3-hydroxy-pentadecanoyl-ACP  (cytosol)
   Genes: SZO_RS08185

156. palmitoyl-lipoteichoic acid synthesis (n=24), unlinked, D-alanine substituted (rxn10316_c0)
   24 ATP + 24 D-Alanine + Palmitoyllipoteichoic acid (n=24), linked, unsubstituted → 24 PPi + 24 AMP + 48 H+ + Palmitoyllipoteichoic acid (n=24), linked, D-alanine substituted  (cytosol)
   Genes: SZO_RS03750

157. isohexadecanoyl-lipoteichoic acid synthesis (n=24), unlinked, D-alanine substituted (rxn10324_c0)
   24 ATP + 24 D-Alanine + Isohexadecanoyllipoteichoic acid (n=24), linked, unsubstituted → 24 PPi + 24 AMP + 48 H+ + Isohexadecanoyllipoteichoic acid (n=24), linked, D-alanine substituted  (cytosol)
   Genes: SZO_RS03750

158. NADH:hydrogen-peroxide oxidoreductase (rxn00066_c0), EC 1.11.1.1
   NADH + H2O2 + H+ → 2 H2O + NAD  (cytosol)
   Genes: SZO_RS04975

159. ATP:D-fructose 6-phosphotransferase (rxn00547_c0), EC 2.7.1.1, 2.7.1.4
   ATP + D-Fructose ⇌ ADP + H+ + D-fructose-6-phosphate  (cytosol)
   Genes: SZO_RS08400

160. D-mannose-6-phosphate aldose-ketose-isomerase (rxn00559_c0), EC 5.3.1.8
   D-mannose-6-phosphate ⇌ D-fructose-6-phosphate  (cytosol)
   Genes: SZO_RS08395

161. D-glucose-6-phosphate aldose-ketose-isomerase (rxn00558_c0), EC 5.3.1.9
   D-glucose-6-phosphate ⇌ D-fructose-6-phosphate  (cytosol)
   Genes: SZO_RS01040

162. citrate oxaloacetate-lyase (forming acetate from the pro-S carboxymethyl group of citrate) (rxn00265_c0), EC 4.1.3.6
   Citrate ⇌ Acetate + Oxaloacetate  (cytosol)
   Genes: SZO_RS05140 or SZO_RS05135 or SZO_RS05145

163. 3-Oxooctodecanoyl-ACP:malonyl-[acyl-carrier-protein] C-acyltransferase (decarboxylating) (rxn05460_c0), EC 2.3.1.0
   hexadecanoyl-acp + Malonyl-acyl-carrierprotein- → CO2 + ACP + 3-Oxooctodecanoyl-ACP  (cytosol)
   Genes: SZO_RS08205 and SZO_RS08180

164. 3-Hydroxyoctodecanoyl-ACP:NADP+ oxidoreductase (rxn05461_c0), EC 1.1.1.0
   NADPH + H+ + 3-Oxooctodecanoyl-ACP ⇌ NADP + 3-Hydroxyoctodecanoyl-ACP  (cytosol)
   Genes: SZO_RS08185

165. isopentadecanoyl-lipoteichoic acid synthesis (n=24), linked, N-acetylglucosamine substituted (rxn10313_c0), EC 2.7.8.-
   24 UDP-N-acetylglucosamine + Isopentadecanoyllipoteichoic acid (n=24), linked, unsubstituted ⇌ 24 UDP + Isopentadecanoyllipoteichoic acid (n=24), linked, N-acetyl-D-glucosamine  (cytosol)
   Genes: SZO_RS01525

166. rxn04132 (rxn04132_c0)
   H2O + 5-Hydroxyisourate → CO2 + H+ + (R)-Allantoin  (cytosol)

167. anteisopentadecanoyl-lipoteichoic acid synthesis (n=24), unlinked, D-alanine substituted (rxn10323_c0)
   24 ATP + 24 D-Alanine + Anteisopentadecanoyllipoteichoic acid (n=24), linked, unsubstituted → 24 PPi + 24 AMP + 47 H+ + Anteisopentadecanoyllipoteichoic acid (n=24), linked, D-alanine substituted  (cytosol)
   Genes: SZO_RS03750

168. FACOAL140(ISO) (rxn05247_c0), EC 6.2.1.3
   ATP + CoA + fa1 → PPi + AMP + fa1coa  (cytosol)
   Genes: SZO_RS03130

169. beta-glucosidase (methyl-alpha-D-glucoside) (rxn09978_c0), EC 3.2.1.21
   H2O + alpha-Methyl-D-glucoside ⇌ D-Glucose + Methanol  (cytosol)
   Genes: SZO_RS02545 and SZO_RS03680

170. beta-glucosidase (rxn09979_c0), EC 3.2.1.21
   H2O + beta-Methylglucoside ⇌ D-Glucose + Methanol  (cytosol)
   Genes: SZO_RS02545 and SZO_RS03680

171. glycerol-3-phosphate: acyl-coa acyltransferase (16:0) (rxn10202_c0), EC 2.3.1.15
   H+ + Glycerol-3-phosphate + Palmitoyl-CoA → CoA + 1-hexadecanoyl-sn-glycerol 3-phosphate  (cytosol)
   Genes: SZO_RS04345 and SZO_RS00215

172. palmitoyl-1-acylglycerol-3-phosphate O-acyltransferase (rxn10211_c0), EC 2.3.1.51
   Palmitoyl-CoA + 1-hexadecanoyl-sn-glycerol 3-phosphate → CoA + 1,2-dihexadecanoyl-sn-glycerol 3-phosphate  (cytosol)
   Genes: SZO_RS07015

173. FACOAL170(ISO) (rxn05252_c0), EC 6.2.1.3
   ATP + CoA + fa11 → PPi + AMP + fa11coa  (cytosol)
   Genes: SZO_RS03130

174. FACOAL150(ISO) (rxn05249_c0), EC 6.2.1.3
   ATP + CoA + fa3 → PPi + AMP + fa3coa  (cytosol)
   Genes: SZO_RS03130

175. Dihydrolipoamide:NAD+ oxidoreductase (rxn01241_c0), EC 1.8.1.4
   NAD + Dihydrolipoamide ⇌ NADH + H+ + Lipoamide  (cytosol)
   Genes: SZO_RS03970 or SZO_RS08540

176. isohexadecanoyl-lipoteichoic acid synthesis (n=24), linked, N-acetylglucosamine substituted (rxn10315_c0), EC 2.7.8.-
   24 UDP-N-acetylglucosamine + Isohexadecanoyllipoteichoic acid (n=24), linked, unsubstituted ⇌ 24 UDP + Isohexadecanoyllipoteichoic acid (n=24), linked, N-acetyl-D-glucosamine  (cytosol)
   Genes: SZO_RS01525

177. 6-phospho-beta-D-glucosyl-(1->4)-D-glucose 6-phosphoglucohydrolase (rxn00608_c0), EC 3.2.1.86
   H2O + cellobiose 6-phoshate → D-Glucose + D-glucose-6-phosphate  (cytosol)
   Genes: SZO_RS03260

178. 1,4-alpha-glucan-branching enzyme (rxn05740_c0)
   Phosphate + Glycogen ⇌ Glucose-1-phosphate + glycogen(n-1)  (cytosol)
   Genes: SZO_RS03815 or SZO_RS06120

179. rxn04133 (rxn04133_c0)
   H2O + 5-Hydroxyisourate → CO2 + H+ + Allantoin  (cytosol)

180. 8-methyl-nonanoyl-ACP:malonyl-[acyl-carrier-protein] C-acyltransferase (decarboxylating) (rxn05421_c0), EC 2.3.1.0
   Malonyl-acyl-carrierprotein- + 8-methyl-nonanoyl-ACP → CO2 + ACP + 10-methyl-3-oxo-undecanoyl-ACP  (cytosol)
   Genes: SZO_RS08205 and SZO_RS08180

181. 10-methyl-3-oxo-undecanoyl-ACP:NADP+ oxidoreductase (rxn05422_c0), EC 1.1.1.0
   NADPH + H+ + 10-methyl-3-oxo-undecanoyl-ACP ⇌ NADP + 10-methyl-3-hydroxy-undecanoyl-ACP  (cytosol)
   Genes: SZO_RS08185

182. myristoyl-lipoteichoic acid synthesis (n=24), linked, N-acetylglucosamine substituted (rxn10308_c0), EC 2.7.8.-
   24 UDP-N-acetylglucosamine + Myristoyllipoteichoic acid (n=24), linked, unsubstituted ⇌ 24 UDP + Myristoyllipoteichoic acid (n=24), linked, N-acetyl-D-glucosamine  (cytosol)
   Genes: SZO_RS01525

183. Cystathionine L-homocysteine-lyase (deaminating) (rxn00950_c0), EC 4.4.1.8
   H2O + Cystathionine → NH3 + Pyruvate + Homocysteine  (cytosol)
   Genes: SZO_RS03835

184. isotetradecanoyl-lipoteichoic acid synthesis (n=24), linked, N-acetylglucosamine substituted (rxn10312_c0), EC 2.7.8.-
   24 UDP-N-acetylglucosamine + Isotetradecanoyllipoteichoic acid (n=24), linked, unsubstituted ⇌ 24 UDP + Isotetradecanoyllipoteichoic acid (n=24), linked, N-acetyl-D-glucosamine  (cytosol)
   Genes: SZO_RS01525

185. 10-methyl-undecanoyl-ACP:malonyl-[acyl-carrier-protein] C-acyltransferase (decarboxylating) (rxn05425_c0), EC 2.3.1.0
   Malonyl-acyl-carrierprotein- + 10-methyl-undecanoyl-ACP → CO2 + ACP + 12-methyl-3-oxo-tridecanoyl-ACP  (cytosol)
   Genes: SZO_RS08205 and SZO_RS08180

186. 12-methyl-3-oxo-tridecanoyl-ACP:NADP+ oxidoreductase (rxn05426_c0), EC 1.1.1.0
   NADPH + H+ + 12-methyl-3-oxo-tridecanoyl-ACP ⇌ NADP + 12-methyl-3-hydroxy-tridecanoyl-ACP  (cytosol)
   Genes: SZO_RS08185

187. TECA4S (rxn10197_c0)
   H2O + 30 UDP-glucose + 30 UDP-N-acetyl-D-galactosamine → 30 UDP + 30 H+ + 30 UMP + tcam  (cytosol)

188. 2-octaprenyl-6-methoxyphenol hydroxylase (rxn12224_c0)
   O2 + 2-Octaprenyl-6-methoxyphenol → H2O + 2-Octaprenyl-6-methoxy-1,4-benzoquinone  (cytosol)

189. (S)-2-methylbutanoyl-CoA:oxygen 2,3-oxidoreductase (rxn02268_c0), EC 1.3.99.2
   2 H2O + 2 Tiglyl-CoA → O2 + 2 2-Methylbutyryl-CoA  (cytosol)

190. isoheptadecanoyl-UDP-glucosyltransferase (monoglucosyl) (rxn10283_c0)
   UDP-glucose + 1,2-Diisoheptadecanoyl-sn-glycerol → UDP + Monoglucosyl-1,2 diisoheptadecanoylglycerol  (cytosol)

191. isoheptadecanoyl-UDP-glucosyltransferase (diglucosyl) (rxn10274_c0)
   UDP-glucose + Monoglucosyl-1,2 diisoheptadecanoylglycerol → UDP + Diglucosyl-1,2 diisoheptadecanoylglycerol  (cytosol)

192. isoheptadecanoyl-lipoteichoic acid synthesis (n=24), linked, unsubstituted (rxn10292_c0), EC 2.7.8.12
   24 CDPglycerol + Diglucosyl-1,2 diisoheptadecanoylglycerol → 24 CMP + 24 H+ + Isoheptadecanoyllipoteichoic acid (n=24), linked, unsubstituted  (cytosol)

193. isoheptadecanoyl-lipoteichoic acid synthesis (n=24), linked, N-acetylglucosamine substituted (rxn10310_c0), EC 2.7.8.-
   24 UDP-N-acetylglucosamine + Isoheptadecanoyllipoteichoic acid (n=24), linked, unsubstituted ⇌ 24 UDP + Isoheptadecanoyllipoteichoic acid (n=24), linked, N-acetyl-D-glucosamine  (cytosol)
   Genes: SZO_RS01525

194. isoheptadecanoyl-lipoteichoic acid synthesis (n=24), unlinked, D-alanine substituted (rxn10319_c0)
   24 ATP + 24 D-Alanine + Isoheptadecanoyllipoteichoic acid (n=24), linked, unsubstituted → 24 PPi + 24 AMP + 48 H+ + Isoheptadecanoyllipoteichoic acid (n=24), linked, D-alanine substituted  (cytosol)
   Genes: SZO_RS03750

195. isoheptadecanoyl-lipoteichoic acid synthesis (n=24), linked, glucose substituted (rxn10301_c0), EC 2.4.1.52
   24 UDP-glucose + Isoheptadecanoyllipoteichoic acid (n=24), linked, unsubstituted → 24 UDP + Isoheptadecanoyllipoteichoic acid (n=24), linked, glucose substituted  (cytosol)

196. 2-octaprenylphenol hydroxylase (rxn12225_c0)
   O2 + 2 2-Octaprenylphenol → 2 2-Octaprenyl-6-hydroxyphenol  (cytosol)

197. anteisoheptadecanoyl-UDP-glucosyltransferase (monoglucosyl) (rxn10284_c0)
   UDP-glucose + 1,2-Dianteisoheptadecanoyl-sn-glycerol → UDP + Monoglucosyl-1,2 dianteisoheptadecanoylglycerol  (cytosol)

198. anteisoheptadecanoyl-UDP-glucosyltransferase (diglucosyl) (rxn10275_c0)
   UDP-glucose + Monoglucosyl-1,2 dianteisoheptadecanoylglycerol → UDP + Diglucosyl-1,2 dianteisoheptadecanoylglycerol  (cytosol)

199. anteisoheptadecanoyl-lipoteichoic acid synthesis (n=24), linked, unsubstituted (rxn10293_c0), EC 2.7.8.12
   24 CDPglycerol + Diglucosyl-1,2 dianteisoheptadecanoylglycerol → 24 CMP + 24 H+ + Anteisoheptadecanoyllipoteichoic acid (n=24), linked, unsubstituted  (cytosol)

200. anteisoheptadecanoyl-lipoteichoic acid synthesis (n=24), linked, N-acetylglucosamine substituted (rxn10311_c0), EC 2.7.8.-
   24 UDP-N-acetylglucosamine + Anteisoheptadecanoyllipoteichoic acid (n=24), linked, unsubstituted ⇌ 24 UDP + Anteisoheptadecanoyllipoteichoic acid (n=24), linked, N-acetyl-D-glucosamine  (cytosol)
   Genes: SZO_RS01525

201. anteisoheptadecanoyl-lipoteichoic acid synthesis (n=24), unlinked, D-alanine substituted (rxn10320_c0)
   24 ATP + 24 D-Alanine + Anteisoheptadecanoyllipoteichoic acid (n=24), linked, unsubstituted → 24 PPi + 24 AMP + 48 H+ + Anteisoheptadecanoyllipoteichoic acid (n=24), linked, D-alanine substituted  (cytosol)
   Genes: SZO_RS03750

202. anteisoheptadecanoyl-lipoteichoic acid synthesis (n=24), linked, glucose substituted (rxn10302_c0), EC 2.4.1.52
   24 UDP-glucose + Anteisoheptadecanoyllipoteichoic acid (n=24), linked, unsubstituted → 24 UDP + Anteisoheptadecanoyllipoteichoic acid (n=24), linked, glucose substituted  (cytosol)

203. rxn12008 (rxn12008_c0), EC 2.5.1.-
   Isopentenyldiphosphate + all-trans-Heptaprenyl diphosphate → PPi + H+ + Farnesylfarnesylgeraniol  (cytosol)

204. 2-Deoxyuridine,2-oxoglutarate:oxygen oxidoreductase (2'-hydroxylating) (rxn01369_c0), EC 1.14.11.3
   CO2 + Succinate + Uridine → O2 + 2-Oxoglutarate + Deoxyuridine  (cytosol)

205. menaquinone biosynthesis protein-related (rxn04675_c0), EC 2.5.1.64, 4.1.1.71, 4.1.3.-
   2-Oxoglutarate + H+ + Isochorismate → CO2 + Pyruvate + SHCHC  (cytosol)

206. CDP-glycerol:poly(glycerophosphate) glycerophosphotransferase (rxn10192_c0), EC 2.7.8.12
   45 CDPglycerol + N-Acetyl-beta-D-mannosaminyl-1,4-N-acetyl-D- glucosaminyldiphosphoundecaprenol → 45 CMP + 45 H+ + Prenol-45n teichoic acid  (cytosol)

207. D-alanine-poly(phosphoribitol) ligase (rxn10191_c0), EC 6.1.1.13
   45 ATP + 45 D-Alanine + Prenol-45n teichoic acid → 45 PPi + 45 AMP + 90 H+ + Prenol-45n teichoic acid-alanine substituted  (cytosol)
   Genes: SZO_RS03735 and SZO_RS03745 and SZO_RS03750 and SZO_RS03740

208. Poly(glycerol-phosphate) alpha-glucosyltransferase (rxn10193_c0), EC 2.4.1.52
   45 UDP-glucose + Prenol-45n teichoic acid → 45 UDP + Prenol-45n teichoic acid-glucose substituted  (cytosol)

209. 4-hydroxy-benzyl-alcohol dehydrogenase (rxn12239_c0)
   NAD + 4-Hydroxy-benzylalcohol → NADH + H+ + p-Hydroxybenzaldehyde  (cytosol)

210. stearoyl-UDP-glucosyltransferase (monoglucosyl) (rxn10282_c0)
   UDP-glucose + 1,2-Diacyl-sn-glycerol dioctadecanoyl → UDP + Monoglucosyl-1,2 distearoylglycerol  (cytosol)

211. stearoyl-UDP-glucosyltransferase (diglucosyl) (rxn10273_c0)
   UDP-glucose + Monoglucosyl-1,2 distearoylglycerol → UDP + Diglucosyl-1,2 distearoylglycerol  (cytosol)

212. stearoyl-lipoteichoic acid synthesis (n=24), linked, unsubstituted (rxn10291_c0), EC 2.7.8.12
   24 CDPglycerol + Diglucosyl-1,2 distearoylglycerol → 24 CMP + 24 H+ + Stearoyllipoteichoic acid (n=24), linked, unsubstituted  (cytosol)

213. stearoyl-lipoteichoic acid synthesis (n=24), linked, N-acetylglucosamine substituted (rxn10309_c0), EC 2.7.8.-
   24 UDP-N-acetylglucosamine + Stearoyllipoteichoic acid (n=24), linked, unsubstituted ⇌ 24 UDP + Stearoyllipoteichoic acid (n=24), linked, N-acetyl-D-glucosamine  (cytosol)
   Genes: SZO_RS01525

214. stearoyl-lipoteichoic acid synthesis (n=24), unlinked, D-alanine substituted (rxn10318_c0)
   24 ATP + 24 D-Alanine + Stearoyllipoteichoic acid (n=24), linked, unsubstituted → 24 PPi + 24 AMP + 48 H+ + Stearoyllipoteichoic acid (n=24), linked, D-alanine substituted  (cytosol)
   Genes: SZO_RS03750

215. stearoyl-lipoteichoic acid synthesis (n=24), linked, glucose substituted (rxn10300_c0), EC 2.4.1.52
   24 UDP-glucose + Stearoyllipoteichoic acid (n=24), linked, unsubstituted → 24 UDP + Stearoyllipoteichoic acid (n=24), linked, glucose substituted  (cytosol)

216. 5-formyltetrahydrofolate cyclo-ligase (rxn13150_c0)
   2 H2O + ATP + 10-Formyltetrahydrofolate → O2 + ADP + Phosphate + H+ + 5-Methyltetrahydrofolate  (cytosol)

217. Adenosine 3',5'-bisphosphate 3'-phosphohydrolase (rxn00137_c0), EC 3.1.3.7
   H2O + Adenosine 3-5-bisphosphate → Phosphate + AMP  (cytosol)

218. peptide-methionine:thioredoxin-disulfide S-oxidoreductase (rxn07438_c0), EC 1.8.4.12
   H2O + trdox + Peptide-L-methionine ⇌ trdrd + Peptide-L-methionine (R)-S-oxide  (cytosol)
   Genes: SZO_RS07460 and SZO_RS04155

219. hydrogen peroxide reductase (thioredoxin) (rxn09296_c0), EC 1.11.1.-
   H2O2 + trdrd → 2 H2O + trdox  (cytosol)
   Genes: SZO_RS08535

220. Spermidine synthase (rxn13085_c0)
   S-Adenosyl-L-methionine + Putrescine → CO2 + 5-Methylthioadenosine + Spermidine  (cytosol)

221. S-Adenosyl-L-methionine hydrolase (rxn00125_c0), EC 3.3.1.2
   H+ + 5-Methylthioadenosine + L-Homoserine → H2O + S-Adenosyl-L-methionine  (cytosol)